One subsystem of BiGGr 316435_58, a genome-scale metabolic model of Escherichia coli Nissle 1917 (genome 316435.58): 301 reactions and 251 genes (part 2 of 2).
The model file names no subsystems; reactions are grouped by the subsystem or pathway that their identifiers have in BiGG, VMH, KEGG or MetaCyc, so a group may be only a fragment of its pathway.

161. sulfoacetate transport via ABC system (periplasm)
   ATP(4-) [cytosol] + H2O [cytosol] + sulfonatoacetate [periplasm] → ADP(3-) [cytosol] + hydron [cytosol] + phosphate [cytosol] + sulfonatoacetate [cytosol]
   Genes: KGLFJDOJ_04167 and KGLFJDOJ_04166 and KGLFJDOJ_04169

162. protoheme transport via ABC system (periplasm), EC 3.6.3.41
   ATP(4-) [cytosol] + H2O [cytosol] + ferroheme b(2-) [cytosol] → ADP(3-) [cytosol] + hydron [cytosol] + ferroheme b(2-) [periplasm] + phosphate [cytosol]
   Genes: KGLFJDOJ_00886 and KGLFJDOJ_00887 and KGLFJDOJ_00885 and KGLFJDOJ_00888 and KGLFJDOJ_00889

163. L-methionine S-oxide transport via ABC system (periplasm)
   ATP(4-) [cytosol] + H2O [cytosol] + L-methionine (S)-S-oxide [periplasm] → ADP(3-) [cytosol] + hydron [cytosol] + L-methionine (S)-S-oxide [cytosol] + phosphate [cytosol]

164. isethionate transport via ABC system (periplasm)
   ATP(4-) [cytosol] + H2O [cytosol] + isethionate [periplasm] → ADP(3-) [cytosol] + hydron [cytosol] + isethionate [cytosol] + phosphate [cytosol]
   Genes: (KGLFJDOJ_03661 and KGLFJDOJ_03662 and KGLFJDOJ_03663) or (KGLFJDOJ_04166 and KGLFJDOJ_04167 and KGLFJDOJ_04169)

165. Na+/myo-inositol symporter (periplasm)
   myo-inositol [periplasm] + sodium(1+) [periplasm] → myo-inositol [cytosol] + sodium(1+) [cytosol]
   Genes: KGLFJDOJ_02439

166. L-methionine R-oxide transport via ABC system (periplasm)
   ATP(4-) [cytosol] + H2O [cytosol] + L-methionine (R)-S-oxide [periplasm] → ADP(3-) [cytosol] + hydron [cytosol] + L-methionine (R)-S-oxide [cytosol] + phosphate [cytosol]

167. methanesulfonate transport via ABC system (periplasm)
   ATP(4-) [cytosol] + H2O [cytosol] + methanesulfonate [periplasm] → ADP(3-) [cytosol] + hydron [cytosol] + methanesulfonate [cytosol] + phosphate [cytosol]
   Genes: KGLFJDOJ_04166 and KGLFJDOJ_04169 and KGLFJDOJ_04167

168. maltose transport via ABC system (periplasm), EC 3.6.3.19
   ATP(4-) [cytosol] + H2O [cytosol] + maltose [periplasm] → ADP(3-) [cytosol] + hydron [cytosol] + maltose [cytosol] + phosphate [cytosol]
   Genes: KGLFJDOJ_02825 and KGLFJDOJ_02827 and KGLFJDOJ_02824 and KGLFJDOJ_02826

169. Mannose-6-phosphate transport via phosphate antiport (periplasm)
   alpha-D-mannose 6-phosphate(2-) [periplasm] + 2 phosphate [cytosol] → alpha-D-mannose 6-phosphate(2-) [cytosol] + 2 phosphate [periplasm]
   Genes: KGLFJDOJ_02427

170. Cobinamide transport via ABC system (uptake, periplasm), EC 3.6.3.33
   ATP(4-) [cytosol] + cobinamide [periplasm] + H2O [cytosol] → ADP(3-) [cytosol] + cobinamide [cytosol] + hydron [cytosol] + phosphate [cytosol]
   Genes: KGLFJDOJ_00256 and KGLFJDOJ_03423 and KGLFJDOJ_00254

171. mannitol transport via PEP:Pyr PTS (periplasm)
   D-mannitol [periplasm] + phosphonatoenolpyruvate [cytosol] → D-mannitol 1-phosphate(2-) [cytosol] + pyruvate [cytosol]
   Genes: (KGLFJDOJ_01087 and KGLFJDOJ_02332 and KGLFJDOJ_01088) or (KGLFJDOJ_01087 and KGLFJDOJ_01551 and KGLFJDOJ_01550 and KGLFJDOJ_01088) or (KGLFJDOJ_01087 and KGLFJDOJ_01316 and KGLFJDOJ_01314 and KGLFJDOJ_01315 and KGLFJDOJ_01088)

172. NMN permease (periplasm)
   NMN(-) [periplasm] → NMN(-) [cytosol]
   Genes: KGLFJDOJ_03987

173. Pantothenate sodium symporter (periplasm)
   sodium(1+) [periplasm] + (R)-pantothenate [periplasm] → sodium(1+) [cytosol] + (R)-pantothenate [cytosol]
   Genes: KGLFJDOJ_01979

174. L-proline transport via ABC system (periplasm)
   ATP(4-) [cytosol] + H2O [cytosol] + L-proline [periplasm] → ADP(3-) [cytosol] + hydron [cytosol] + phosphate [cytosol] + L-proline [cytosol]
   Genes: KGLFJDOJ_01287 and KGLFJDOJ_01288 and KGLFJDOJ_01289

175. Na+/Proline-L symporter (periplasm)
   sodium(1+) [periplasm] + L-proline [periplasm] → sodium(1+) [cytosol] + L-proline [cytosol]
   Genes: KGLFJDOJ_04233

176. putrescine transport via ABC system (periplasm), EC 3.6.3.31
   ATP(4-) [cytosol] + H2O [cytosol] + 1,4-butanediammonium [periplasm] → ADP(3-) [cytosol] + hydron [cytosol] + phosphate [cytosol] + 1,4-butanediammonium [cytosol]
   Genes: (KGLFJDOJ_04090 and KGLFJDOJ_04091 and KGLFJDOJ_04093 and KGLFJDOJ_04092) or (KGLFJDOJ_00022 and KGLFJDOJ_00024 and KGLFJDOJ_00023 and KGLFJDOJ_00025) or (KGLFJDOJ_04449 and KGLFJDOJ_04450 and KGLFJDOJ_04448 and KGLFJDOJ_04447)

177. Adenosylcobalamin transport via ABC system (periplasm)
   cobamamide [periplasm] + ATP(4-) [cytosol] + H2O [cytosol] → cobamamide [cytosol] + ADP(3-) [cytosol] + hydron [cytosol] + phosphate [cytosol]
   Genes: KGLFJDOJ_00254 and KGLFJDOJ_03423 and KGLFJDOJ_00256

178. L-carnitine transport via ABC system (periplasm)
   ATP(4-) [cytosol] + (R)-carnitine [periplasm] + H2O [cytosol] → ADP(3-) [cytosol] + (R)-carnitine [cytosol] + hydron [cytosol] + phosphate [cytosol]
   Genes: KGLFJDOJ_01289 and KGLFJDOJ_01287 and KGLFJDOJ_01288

179. crotonobetaine transport via ABC system (periplasm)
   ATP(4-) [cytosol] + (E)-4-(trimethylammonio)but-2-enoate [periplasm] + H2O [cytosol] → ADP(3-) [cytosol] + (E)-4-(trimethylammonio)but-2-enoate [cytosol] + hydron [cytosol] + phosphate [cytosol]
   Genes: KGLFJDOJ_01288 and KGLFJDOJ_01287 and KGLFJDOJ_01289

180. D-ribose transport via ABC system (periplasm), EC 3.6.3.17
   ATP(4-) [cytosol] + H2O [cytosol] + D-ribofuranose [periplasm] → ADP(3-) [cytosol] + hydron [cytosol] + phosphate [cytosol] + D-ribofuranose [cytosol]
   Genes: (KGLFJDOJ_03050 and KGLFJDOJ_03048 and KGLFJDOJ_03049 and KGLFJDOJ_03051) or (KGLFJDOJ_02504 and KGLFJDOJ_02505 and KGLFJDOJ_02503 and KGLFJDOJ_02502) or (KGLFJDOJ_02903 and KGLFJDOJ_02901 and KGLFJDOJ_02902)

181. Glycerol-3-phosphate : phosphate antiporter (periplasm)
   sn-glycerol 3-phosphate(2-) [periplasm] + phosphate [cytosol] → sn-glycerol 3-phosphate(2-) [cytosol] + phosphate [periplasm]
   Genes: KGLFJDOJ_00927

182. glycolate transport via sodium symport (periplasm)
   glycolate [periplasm] + sodium(1+) [periplasm] → glycolate [cytosol] + sodium(1+) [cytosol]
   Genes: KGLFJDOJ_02875

183. glycerol transport via channel (periplasm)
   glycerol [cytosol] ⇌ glycerol [periplasm]
   Genes: KGLFJDOJ_02702

184. H2O transport via diffusion (periplasm)
   H2O [periplasm] ⇌ H2O [cytosol]
   Genes: KGLFJDOJ_04111

185. L-glutamine transport via ABC system (periplasm), EC 3.6.3.21
   ATP(4-) [cytosol] + L-glutamine [periplasm] + H2O [cytosol] → ADP(3-) [cytosol] + L-glutamine [cytosol] + hydron [cytosol] + phosphate [cytosol]
   Genes: KGLFJDOJ_04048 and KGLFJDOJ_04046 and KGLFJDOJ_04047

186. L-glutamate transport via ABC system (periplasm), EC 3.6.3.21
   ATP(4-) [cytosol] + L-glutamate(1-) [periplasm] + H2O [cytosol] → ADP(3-) [cytosol] + L-glutamate(1-) [cytosol] + hydron [cytosol] + phosphate [cytosol]
   Genes: KGLFJDOJ_03897 and KGLFJDOJ_03899 and KGLFJDOJ_03898 and KGLFJDOJ_03896

187. L-histidine transport via ABC system (periplasm), EC 3.6.3.21
   ATP(4-) [cytosol] + H2O [cytosol] + L-histidine zwitterion [periplasm] → ADP(3-) [cytosol] + hydron [cytosol] + L-histidine zwitterion [cytosol] + phosphate [cytosol]
   Genes: KGLFJDOJ_00991 and KGLFJDOJ_00990 and KGLFJDOJ_00992 and KGLFJDOJ_00993

188. Na+/glutamate symport (periplasm)
   L-glutamate(1-) [periplasm] + sodium(1+) [periplasm] → L-glutamate(1-) [cytosol] + sodium(1+) [cytosol]
   Genes: KGLFJDOJ_02386

189. Glyceraldehyde facilitated diffusion (periplasm)
   D-glyceraldehyde [periplasm] ⇌ D-glyceraldehyde [cytosol]
   Genes: KGLFJDOJ_02702

190. D-glucose transport via PEP:Pyr PTS (periplasm)
   D-glucopyranose [periplasm] + phosphonatoenolpyruvate [cytosol] → D-glucopyranose 6-phosphate(2-) [cytosol] + pyruvate [cytosol]
   Genes: (KGLFJDOJ_00164 and KGLFJDOJ_01087 and KGLFJDOJ_01089 and KGLFJDOJ_01088) or (KGLFJDOJ_04425 and KGLFJDOJ_01088 and KGLFJDOJ_01087 and KGLFJDOJ_01089) or (KGLFJDOJ_00358 and KGLFJDOJ_01087 and KGLFJDOJ_00357 and KGLFJDOJ_00356 and KGLFJDOJ_01088)

191. Urea transport via facilitate diffusion (periplasm)
   carbamimidic acid [periplasm] ⇌ carbamimidic acid [cytosol]
   Genes: KGLFJDOJ_02702

192. sn-Glycerol 3-phosphate transport via ABC system (periplasm), EC 3.6.3.20
   ATP(4-) [cytosol] + sn-glycerol 3-phosphate(2-) [periplasm] + H2O [cytosol] → ADP(3-) [cytosol] + sn-glycerol 3-phosphate(2-) [cytosol] + hydron [cytosol] + phosphate [cytosol]
   Genes: KGLFJDOJ_02179 and KGLFJDOJ_02178 and KGLFJDOJ_02180 and KGLFJDOJ_02177

193. D-galactose transport via ABC system (periplasm), EC 3.6.3.17
   ATP(4-) [cytosol] + alpha-D-galactose [periplasm] + H2O [cytosol] → ADP(3-) [cytosol] + alpha-D-galactose [cytosol] + hydron [cytosol] + phosphate [cytosol]
   Genes: (KGLFJDOJ_00818 and KGLFJDOJ_00819 and KGLFJDOJ_00820) or (KGLFJDOJ_03048 and KGLFJDOJ_03050 and KGLFJDOJ_03049 and KGLFJDOJ_03051)

194. cellobiose transport via PEP:Pyr PTS
   cellobiose [extracellular space] + phosphonatoenolpyruvate [cytosol] → 6-phosphonato-beta-D-glucosyl-(1->4)-D-glucose(2-) [cytosol] + pyruvate [cytosol]
   Genes: KGLFJDOJ_01088 and KGLFJDOJ_00281 and KGLFJDOJ_00280 and KGLFJDOJ_00279 and KGLFJDOJ_01087

195. D-mannose transport via PEP:Pyr PTS (periplasm)
   D-mannopyranose [periplasm] + phosphonatoenolpyruvate [cytosol] → alpha-D-mannose 6-phosphate(2-) [cytosol] + pyruvate [cytosol]
   Genes: KGLFJDOJ_00358 and KGLFJDOJ_00357 and KGLFJDOJ_00356 and KGLFJDOJ_01088 and KGLFJDOJ_01087

196. maltose transport via PEP:Pyr PTS (periplasm)
   maltose [periplasm] + phosphonatoenolpyruvate [cytosol] → alpha-maltose 6'-phosphate(2-) [cytosol] + pyruvate [cytosol]
   Genes: KGLFJDOJ_00164 and KGLFJDOJ_01089 and KGLFJDOJ_01087 and KGLFJDOJ_01088

197. D-cysteine uptake via ABC system (periplasm)
   ATP(4-) [cytosol] + D-cysteine zwitterion [periplasm] + H2O [cytosol] → ADP(3-) [cytosol] + D-cysteine zwitterion [cytosol] + hydron [cytosol] + phosphate [cytosol]

198. D-glucose transport via ABC system (periplasm), EC 3.6.3.17
   ATP(4-) [cytosol] + D-glucopyranose [periplasm] + H2O [cytosol] → ADP(3-) [cytosol] + D-glucopyranose [cytosol] + hydron [cytosol] + phosphate [cytosol]
   Genes: KGLFJDOJ_00819 and KGLFJDOJ_00818 and KGLFJDOJ_00820

199. O-Acetyl-L-serine export via facilitated transport
   O-acetyl-L-serine [cytosol] → O-acetyl-L-serine [periplasm]
   Genes: KGLFJDOJ_01226 or KGLFJDOJ_00112

200. sn-glycerol-3-phosphoglycerol transport via ABC system (periplasm)
   ATP(4-) [cytosol] + sn-glycero-3-phosphoglycerol(1-) [periplasm] + H2O [cytosol] → ADP(3-) [cytosol] + sn-glycero-3-phosphoglycerol(1-) [cytosol] + hydron [cytosol] + phosphate [cytosol]
   Genes: KGLFJDOJ_02177 and KGLFJDOJ_02178 and KGLFJDOJ_02180 and KGLFJDOJ_02179

201. sn-glycerol-3-phosphoethanolamine transport via ABC system (periplasm)
   ATP(4-) [cytosol] + 1-(sn-glycero-3-O-phosphonato)-1D-myo-inositol [periplasm] + H2O [cytosol] → ADP(3-) [cytosol] + 1-(sn-glycero-3-O-phosphonato)-1D-myo-inositol [cytosol] + hydron [cytosol] + phosphate [cytosol]
   Genes: KGLFJDOJ_02177 and KGLFJDOJ_02178 and KGLFJDOJ_02180 and KGLFJDOJ_02179

202. sn-glycerol-3-phosphoserine transport via ABC system (periplasm)
   ATP(4-) [cytosol] + sn-glycero-3-phosphoserine(1-) [periplasm] + H2O [cytosol] → ADP(3-) [cytosol] + sn-glycero-3-phosphoserine(1-) [cytosol] + hydron [cytosol] + phosphate [cytosol]
   Genes: KGLFJDOJ_02177 and KGLFJDOJ_02178 and KGLFJDOJ_02180 and KGLFJDOJ_02179

203. phosphatidate transport via ABC system (n-C16:0, periplasm)
   ATP(4-) [cytosol] + H2O [cytosol] + 1,2-dihexadecanoyl-sn-glycerol-3-phosphate(2-) [cytosol] → ADP(3-) [cytosol] + hydron [cytosol] + 1,2-dihexadecanoyl-sn-glycerol-3-phosphate(2-) [periplasm] + phosphate [cytosol]
   Genes: KGLFJDOJ_04147

204. D-alanyl-D-alanine (DalaDala) transport via ABC system (periplasm)
   D-alanyl-D-alanine zwitterion [periplasm] + ATP(4-) [cytosol] + H2O [cytosol] → ADP(3-) [cytosol] + D-alanyl-D-alanine zwitterion [cytosol] + hydron [cytosol] + phosphate [cytosol]
   Genes: KGLFJDOJ_02283 and KGLFJDOJ_02280 and KGLFJDOJ_02281 and KGLFJDOJ_02278 and KGLFJDOJ_02279

205. sn-glycerol-3-phosphoethanolamine transport via ABC system (periplasm)
   ATP(4-) [cytosol] + glycerophosphatidylethanolamine [periplasm] + H2O [cytosol] → ADP(3-) [cytosol] + glycerophosphatidylethanolamine [cytosol] + hydron [cytosol] + phosphate [cytosol]
   Genes: KGLFJDOJ_02177 and KGLFJDOJ_02178 and KGLFJDOJ_02180 and KGLFJDOJ_02179

206. sn-glycerol-3-phosphocholine transport via ABC system (periplasm)
   ATP(4-) [cytosol] + choline alfoscerate [periplasm] + H2O [cytosol] → ADP(3-) [cytosol] + choline alfoscerate [cytosol] + hydron [cytosol] + phosphate [cytosol]
   Genes: KGLFJDOJ_02177 and KGLFJDOJ_02178 and KGLFJDOJ_02180 and KGLFJDOJ_02179

207. 1,2 diacylglycerol transport via flipping (periplasm to cytoplasm, n-C14:1)
   1,2-di-(7Z-tetradecenoyl)-sn-glycerol [periplasm] → 1,2-di-(7Z-tetradecenoyl)-sn-glycerol [cytosol]

208. L-Prolinylglycine (Pro-Gly) transport via ABC system (periplasm)
   ATP(4-) [cytosol] + H2O [cytosol] + L-prolinylglycine zwitterion [periplasm] → ADP(3-) [cytosol] + hydron [cytosol] + phosphate [cytosol] + L-prolinylglycine zwitterion [cytosol]
   Genes: KGLFJDOJ_02283 and KGLFJDOJ_02280 and KGLFJDOJ_02278 and KGLFJDOJ_02279 and KGLFJDOJ_02281

209. Fructose transport via PEP:Pyr PTS (f6p generating) (periplasm)
   beta-D-fructofuranose [periplasm] + phosphonatoenolpyruvate [cytosol] → beta-D-fructofuranose 6-phosphate(2-) [cytosol] + pyruvate [cytosol]
   Genes: KGLFJDOJ_00357 and KGLFJDOJ_00356 and KGLFJDOJ_01088 and KGLFJDOJ_00358 and KGLFJDOJ_01087

210. Glucose-6-phosphate transport via phosphate antiport (periplasm)
   D-glucopyranose 6-phosphate(2-) [periplasm] + 2 phosphate [cytosol] → D-glucopyranose 6-phosphate(2-) [cytosol] + 2 phosphate [periplasm]
   Genes: KGLFJDOJ_02427

211. (S)-Propane-1,2-diol facilitated transport (periplasm)
   (S)-propane-1,2-diol [periplasm] ⇌ (S)-propane-1,2-diol [cytosol]

212. D-glucosamine transport via PEP:Pyr PTS (periplasm)
   2-ammonio-2-deoxy-D-glucopyranose [periplasm] + phosphonatoenolpyruvate [cytosol] → alpha-D-glucosamine 6-phosphate(1-) [cytosol] + pyruvate [cytosol]
   Genes: KGLFJDOJ_01087 and KGLFJDOJ_01088 and KGLFJDOJ_00358 and KGLFJDOJ_00356 and KGLFJDOJ_00357

213. (R)-Propane-1,2-diol facilitated transport (periplasm)
   (R)-propane-1,2-diol [periplasm] ⇌ (R)-propane-1,2-diol [cytosol]

214. KDO(2)-lipid IV A transport via ABC system (periplasm)
   ATP(4-) [cytosol] + H2O [cytosol] + (KDO)2-lipid IVA(6-) [cytosol] → ADP(3-) [cytosol] + hydron [cytosol] + (KDO)2-lipid IVA(6-) [periplasm] + phosphate [cytosol]
   Genes: KGLFJDOJ_04147

215. Fructose-6-phosphate transport via phosphate antiport (periplasm)
   beta-D-fructofuranose 6-phosphate(2-) [periplasm] + 2 phosphate [cytosol] → beta-D-fructofuranose 6-phosphate(2-) [cytosol] + 2 phosphate [periplasm]
   Genes: KGLFJDOJ_02427

216. propanal transport via channel (periplasm)
   propanal [cytosol] ⇌ propanal [periplasm]

217. D-Glucosamine 6-phosphate transport via phosphate antiport (periplasm)
   alpha-D-glucosamine 6-phosphate(1-) [periplasm] + 2 phosphate [cytosol] → alpha-D-glucosamine 6-phosphate(1-) [cytosol] + 2 phosphate [periplasm]
   Genes: KGLFJDOJ_02427

218. phosphatidylethanolamine transport via ABC system (n-C16:0, periplasm)
   ATP(4-) [cytosol] + H2O [cytosol] + 1,2-dihexadecanoyl-sn-glycero-3-phosphoethanolamine zwitterion [cytosol] → ADP(3-) [cytosol] + hydron [cytosol] + 1,2-dihexadecanoyl-sn-glycero-3-phosphoethanolamine zwitterion [periplasm] + phosphate [cytosol]
   Genes: KGLFJDOJ_04147

219. 1,2 diacylglycerol transport via flipping (periplasm to cytoplasm, n-C14:0)
   1,2 ditetradecanoylglycerol [periplasm] → 1,2 ditetradecanoylglycerol [cytosol]

220. 1,2 diacylglycerol transport via flipping (periplasm to cytoplasm, n-C16:0)
   1,2-dipalmitoyl-sn-glycerol [periplasm] → 1,2-dipalmitoyl-sn-glycerol [cytosol]

221. 1,2 diacylglycerol transport via flipping (periplasm to cytoplasm, n-C18:0)
   1,2-dioctadecanoyl-sn-glycerol [periplasm] → 1,2-dioctadecanoyl-sn-glycerol [cytosol]

222. phosphatidate transport via ABC system (n-C14:0, periplasm)
   ATP(4-) [cytosol] + H2O [cytosol] + 1,2-dimyrsitoylphosphatidate(2-) [cytosol] → ADP(3-) [cytosol] + hydron [cytosol] + 1,2-dimyrsitoylphosphatidate(2-) [periplasm] + phosphate [cytosol]
   Genes: KGLFJDOJ_04147

223. 1,2 diacylglycerol transport via flipping (periplasm to cytoplasm, n-C12:0)
   1,2-dilauroyl-sn-glycerol [periplasm] → 1,2-dilauroyl-sn-glycerol [cytosol]

224. 2-Acyl-sn-glycero-3-phosphoethanolamine (n-C14:0) transporter via facilitated diffusion (periplasm)
   PE(0:0/14:0) [periplasm] → PE(0:0/14:0) [cytosol]
   Genes: KGLFJDOJ_01471

225. 2-Acyl-sn-glycero-3-phosphoethanolamine (n-C16:0) transporter via facilitated diffusion (periplasm)
   2-hexadecanoyl-sn-glycero-3-phosphoethanolamine zwitterion [periplasm] → 2-hexadecanoyl-sn-glycero-3-phosphoethanolamine zwitterion [cytosol]
   Genes: KGLFJDOJ_01471

226. 2-Acyl-sn-glycero-3-phosphoethanolamine (n-C18:0) transporter via facilitated diffusion (periplasm)
   2-octadecanoyl-sn-glycero-3-phosphoethanolamine [periplasm] → 2-octadecanoyl-sn-glycero-3-phosphoethanolamine [cytosol]
   Genes: KGLFJDOJ_01471

227. phosphatidylethanolamine transport via ABC system (n-C18:0, periplasm)
   ATP(4-) [cytosol] + H2O [cytosol] + 1,2-distearoylphosphatidylethanolamine zwitterion [cytosol] → ADP(3-) [cytosol] + hydron [cytosol] + 1,2-distearoylphosphatidylethanolamine zwitterion [periplasm] + phosphate [cytosol]
   Genes: KGLFJDOJ_04147

228. L-Cysteinylglycine (Cys-Gly) transport via ABC system (periplasm)
   ATP(4-) [cytosol] + L-cysteinylglycine zwitterion [periplasm] + H2O [cytosol] → ADP(3-) [cytosol] + L-cysteinylglycine zwitterion [cytosol] + hydron [cytosol] + phosphate [cytosol]
   Genes: KGLFJDOJ_02283 and KGLFJDOJ_02280 and KGLFJDOJ_02281 and KGLFJDOJ_02278 and KGLFJDOJ_02279

229. 1,2 diacylglycerol transport via flipping (periplasm to cytoplasm, n-C16:1)
   1,2-di-palmitoleoyl-2-sn-glycerol [periplasm] → 1,2-di-palmitoleoyl-2-sn-glycerol [cytosol]

230. 1,2 diacylglycerol transport via flipping (periplasm to cytoplasm, n-C18:1)
   1,2-di-[(11Z)-octadecenoyl]glycerol [periplasm] → 1,2-di-[(11Z)-octadecenoyl]glycerol [cytosol]

231. Na+/Propionate symporter (periplasm)
   sodium(1+) [periplasm] + propionate [periplasm] → sodium(1+) [cytosol] + propionate [cytosol]
   Genes: KGLFJDOJ_04233

232. D-xylonate reversible tranposrt (periplasm)
   D-xylonate [periplasm] ⇌ D-xylonate [cytosol]

233. 2-Deoxy-D-glucose transport via PEP:Pyr PTS (periplasm)
   2-deoxy-D-glucopyranose [periplasm] + phosphonatoenolpyruvate [cytosol] → 2-deoxy-D-glucopyranose 6-phosphate(2-) [cytosol] + pyruvate [cytosol]
   Genes: KGLFJDOJ_01087 and KGLFJDOJ_00356 and KGLFJDOJ_00358 and KGLFJDOJ_01088 and KGLFJDOJ_00357

234. arbutin transport via PEP:Pyr PTS (periplasm)
   hydroquinone O-beta-D-glucopyranoside [periplasm] + phosphonatoenolpyruvate [cytosol] → arbutin 6-phosphate(2-) [cytosol] + pyruvate [cytosol]
   Genes: KGLFJDOJ_02476 and KGLFJDOJ_01088 and KGLFJDOJ_01087

235. pyridoxal import
   pyridoxal [periplasm] → pyridoxal [cytosol]

236. pyridoxine import
   pyridoxine [periplasm] → pyridoxine [cytosol]

237. pyridoxamine import
   pyridoxaminium(1+) [periplasm] → pyridoxaminium(1+) [cytosol]

238. chitobiose transport via PEP:Pyr PTS (periplasm)
   N,N'-diacetylchitobiose [periplasm] + phosphonatoenolpyruvate [cytosol] → diacetylchitobiose-6'-phosphate(2-) [cytosol] + pyruvate [cytosol]
   Genes: KGLFJDOJ_00281 and KGLFJDOJ_00280 and KGLFJDOJ_00279 and KGLFJDOJ_01087 and KGLFJDOJ_01088

239. F- efflux transport
   fluoride [cytosol] → fluoride [periplasm]
   Genes: KGLFJDOJ_03876

240. Quinate transport (periplasm)
   (-)-quinic acid [periplasm] ⇌ (-)-quinic acid [cytosol]

241. sn-Glycerol 2-phosphate transport via ABC system (periplasm)
   ATP(4-) [cytosol] + glycerol 2-phosphate(2-) [periplasm] + H2O [cytosol] → ADP(3-) [cytosol] + glycerol 2-phosphate(2-) [cytosol] + hydron [cytosol] + phosphate [cytosol]
   Genes: KGLFJDOJ_02177 and KGLFJDOJ_02180 and KGLFJDOJ_02178 and KGLFJDOJ_02179

242. cystine efflux transport
   L-cystine [cytosol] → L-cystine [periplasm]
   Genes: KGLFJDOJ_02723

243. pseudouridine transport via permease
   pseudouridine [periplasm] → pseudouridine [cytosol]
   Genes: KGLFJDOJ_00833

244. Methane Transport(periplasm)
   methane [cytosol] → methane [periplasm]

245. copper transport out via permease (no H+)
   copper(1+) [cytosol] → copper(1+) [periplasm]
   Genes: KGLFJDOJ_02012 or KGLFJDOJ_03755 or KGLFJDOJ_04697 or KGLFJDOJ_03829 or KGLFJDOJ_02975 or KGLFJDOJ_01537 or KGLFJDOJ_04045

246. CO2 transporter via diffusion (periplasm)
   CO2 [periplasm] ⇌ CO2 [cytosol]
   Genes: none (spontaneous)

247. acetaldehyde reversible transport (periplasm)
   acetaldehyde [periplasm] ⇌ acetaldehyde [cytosol]
   Genes: none (spontaneous)

248. formaldehyde transport via diffusion (periplasm)
   formaldehyde [periplasm] ⇌ formaldehyde [cytosol]
   Genes: none (spontaneous)

249. h2s transport (periplasm)
   hydrogen sulfide [cytosol] → hydrogen sulfide [periplasm]
   Genes: none (spontaneous)

250. hydrogen transport diffusion (periplasm)
   dihydrogen [periplasm] ⇌ dihydrogen [cytosol]
   Genes: none (spontaneous)

251. Methanol reversible transport via diffusion (periplasm)
   methanol [periplasm] ⇌ methanol [cytosol]
   Genes: none (spontaneous)

252. ethanol reversible transport via diffusion (periplasm)
   ethanol [periplasm] ⇌ ethanol [cytosol]
   Genes: none (spontaneous)

253. Dimethyl sulfoxide transport via diffusion (periplasm)
   dimethyl sulfoxide [periplasm] ⇌ dimethyl sulfoxide [cytosol]
   Genes: none (spontaneous)

254. 2-O-alpha-mannosyl-D-glycerate transport via PEP:Pyr PTS (periplasm)
   2-(alpha-D-mannosyl)-D-glycerate [periplasm] + phosphonatoenolpyruvate [cytosol] → 2-O-(6-phospho-alpha-D-mannosyl)-D-glycerate [cytosol] + pyruvate [cytosol]
   Genes: GAP

255. Galactitol transport via PEP:Pyr PTS (periplasm)
   galactitol [periplasm] + phosphonatoenolpyruvate [cytosol] → galactitol 1-phosphate(2-) [cytosol] + pyruvate [cytosol]
   Genes: GAP

256. arsenite efflux via ATP hydrolysis (periplasm), EC 3.6.3.16
   arsenite(3-) [cytosol] + ATP(4-) [cytosol] + H2O [cytosol] → ADP(3-) [cytosol] + arsenite(3-) [periplasm] + hydron [cytosol] + phosphate [cytosol]
   Genes: GAP

257. Na+/ 2,3-Dioxo-L-gulonate symport (periplasm)
   2,3-diketogulonate [periplasm] + sodium(1+) [periplasm] → 2,3-diketogulonate [cytosol] + sodium(1+) [cytosol]
   Genes: GAP

258. 2,3-dihydroxypropane 1-sulfonate transporter
   3-sulfopropanediol(1-) [cytosol] → 3-sulfopropanediol(1-) [periplasm]
   Genes: GAP

259. sulfoquinovose transporter
   6-sulfo-alpha-D-quinovose(1-) [periplasm] → 6-sulfo-alpha-D-quinovose(1-) [cytosol]
   Genes: GAP

260. methylpshophonic acid abc transporter
   ATP(4-) [cytosol] + H2O [cytosol] + methylphosphonate(1-) [periplasm] → ADP(3-) [cytosol] + hydron [cytosol] + methylphosphonate(1-) [cytosol] + phosphate [cytosol]
   Genes: GAP

261. L-valine transport via ABC system (periplasm)
   ATP(4-) [cytosol] + H2O [cytosol] + L-valine zwitterion [periplasm] → ADP(3-) [cytosol] + hydron [cytosol] + phosphate [cytosol] + L-valine zwitterion [cytosol]
   Genes: KGLFJDOJ_02184 and KGLFJDOJ_02183 and KGLFJDOJ_02187 and KGLFJDOJ_02182 and KGLFJDOJ_02181

262. L-valine transport out via proton antiport (periplasm)
   hydron [periplasm] + L-valine zwitterion [cytosol] → hydron [cytosol] + L-valine zwitterion [periplasm]
   Genes: (KGLFJDOJ_01292 and KGLFJDOJ_01291) or KGLFJDOJ_02957

263. L-valine reversible transport via proton symport (periplasm)
   hydron [periplasm] + L-valine zwitterion [periplasm] → hydron [cytosol] + L-valine zwitterion [cytosol]
   Genes: KGLFJDOJ_03692

264. L-cysteine uptake via ABC system (periplasm), EC 3.6.3.21
   ATP(4-) [cytosol] + L-cysteine zwitterion [periplasm] + H2O [cytosol] → ADP(3-) [cytosol] + L-cysteine zwitterion [cytosol] + hydron [cytosol] + phosphate [cytosol]
   Genes: KGLFJDOJ_00510 and KGLFJDOJ_00512 and KGLFJDOJ_00509

265. L-cysteine export via ABC system (cytoplasm to periplasm), EC 3.6.3.21
   ATP(4-) [cytosol] + L-cysteine zwitterion [cytosol] + H2O [cytosol] → ADP(3-) [cytosol] + L-cysteine zwitterion [periplasm] + hydron [cytosol] + phosphate [cytosol]
   Genes: KGLFJDOJ_04123 and KGLFJDOJ_04122

266. L-cysteine export via facilitated transport
   L-cysteine zwitterion [cytosol] → L-cysteine zwitterion [periplasm]
   Genes: KGLFJDOJ_01226 or KGLFJDOJ_00112

267. L-leucine transport via ABC system (periplasm)
   ATP(4-) [cytosol] + H2O [cytosol] + L-leucine zwitterion [periplasm] → ADP(3-) [cytosol] + hydron [cytosol] + L-leucine zwitterion [cytosol] + phosphate [cytosol]
   Genes: (KGLFJDOJ_02182 and KGLFJDOJ_02187 and KGLFJDOJ_02184 and KGLFJDOJ_02181 and KGLFJDOJ_02183) or (KGLFJDOJ_02185 and KGLFJDOJ_02183 and KGLFJDOJ_02182 and KGLFJDOJ_02184 and KGLFJDOJ_02181)

268. L-leucine transport out via proton antiport (periplasm)
   hydron [periplasm] + L-leucine zwitterion [cytosol] → hydron [cytosol] + L-leucine zwitterion [periplasm]
   Genes: KGLFJDOJ_00342 or KGLFJDOJ_02957

269. L-leucine reversible transport via proton symport (periplasm)
   hydron [periplasm] + L-leucine zwitterion [periplasm] → hydron [cytosol] + L-leucine zwitterion [cytosol]
   Genes: KGLFJDOJ_03692

270. L-methionine transport via ABC system (periplasm)
   ATP(4-) [cytosol] + H2O [cytosol] + L-methionine [periplasm] → ADP(3-) [cytosol] + hydron [cytosol] + L-methionine [cytosol] + phosphate [cytosol]
   Genes: KGLFJDOJ_03465 and KGLFJDOJ_03464 and KGLFJDOJ_03466

271. L-methionine tranport out via proton antiport (periplasm)
   hydron [periplasm] + L-methionine [cytosol] → hydron [cytosol] + L-methionine [periplasm]
   Genes: KGLFJDOJ_00342 or KGLFJDOJ_02957

272. L-serine via sodium symport (periplasm)
   sodium(1+) [periplasm] + L-serine [periplasm] → sodium(1+) [cytosol] + L-serine [cytosol]
   Genes: KGLFJDOJ_01823

273. L-serine export via facilitated transport
   L-serine [cytosol] → L-serine [periplasm]
   Genes: KGLFJDOJ_00112

274. L-serine reversible transport via proton symport (periplasm)
   hydron [periplasm] + L-serine [periplasm] → hydron [cytosol] + L-serine [cytosol]
   Genes: KGLFJDOJ_01407 or KGLFJDOJ_01847

275. L-isoleucine transport via ABC system (periplasm)
   ATP(4-) [cytosol] + H2O [cytosol] + L-isoleucine zwitterion [periplasm] → ADP(3-) [cytosol] + hydron [cytosol] + L-isoleucine zwitterion [cytosol] + phosphate [cytosol]
   Genes: KGLFJDOJ_02183 and KGLFJDOJ_02182 and KGLFJDOJ_02187 and KGLFJDOJ_02184 and KGLFJDOJ_02181

276. L-isoleucine transport out via proton antiport (periplasm)
   hydron [periplasm] + L-isoleucine zwitterion [cytosol] → hydron [cytosol] + L-isoleucine zwitterion [periplasm]
   Genes: KGLFJDOJ_02957

277. L-isoleucine reversible transport via proton symport (periplasm)
   hydron [periplasm] + L-isoleucine zwitterion [periplasm] → hydron [cytosol] + L-isoleucine zwitterion [cytosol]
   Genes: KGLFJDOJ_03692

278. spermidine transport via ABC system (periplasm), EC 3.6.3.31
   ATP(4-) [cytosol] + H2O [cytosol] + spermidine(3+) [periplasm] → ADP(3-) [cytosol] + hydron [cytosol] + phosphate [cytosol] + spermidine(3+) [cytosol]
   Genes: (KGLFJDOJ_04447 and KGLFJDOJ_04449 and KGLFJDOJ_04448 and KGLFJDOJ_04450) or (KGLFJDOJ_00025 and KGLFJDOJ_00024 and KGLFJDOJ_00023 and KGLFJDOJ_00022)

279. spermidine transport out via proton antiport (periplasm)
   hydron [periplasm] + spermidine(3+) [cytosol] → hydron [cytosol] + spermidine(3+) [periplasm]
   Genes: KGLFJDOJ_00143 and KGLFJDOJ_00142

280. Reduced glutathione via ABC system (periplasm)
   ATP(4-) [cytosol] + glutathionate(1-) [periplasm] + H2O [cytosol] → ADP(3-) [cytosol] + glutathionate(1-) [cytosol] + hydron [cytosol] + phosphate [cytosol]
   Genes: KGLFJDOJ_04067 and KGLFJDOJ_04066 and KGLFJDOJ_04065 and KGLFJDOJ_04068

281. glutathione export via ABC system (cytoplasm to periplasm)
   ATP(4-) [cytosol] + glutathionate(1-) [cytosol] + H2O [cytosol] → ADP(3-) [cytosol] + glutathionate(1-) [periplasm] + hydron [cytosol] + phosphate [cytosol]
   Genes: KGLFJDOJ_04122 and KGLFJDOJ_04123

282. beta-alanine transport in via proton symport (periplasm)
   beta-alanine [periplasm] + hydron [periplasm] → beta-alanine [cytosol] + hydron [cytosol]
   Genes: KGLFJDOJ_03032

283. D-alanine transport in via proton symport (periplasm)
   D-alanine [periplasm] + hydron [periplasm] → D-alanine [cytosol] + hydron [cytosol]
   Genes: KGLFJDOJ_03032

284. L-galactonate transport via proton symport (periplasm)
   L-galactonate [periplasm] + hydron [periplasm] → L-galactonate [cytosol] + hydron [cytosol]
   Genes: KGLFJDOJ_03213

285. thymine transport out via proton antiport (periplasm)
   hydron [periplasm] + thymine [cytosol] → hydron [cytosol] + thymine [periplasm]

286. ethanolamine transport in via proton symport
   ethanolaminium(1+) [periplasm] + hydron [periplasm] → ethanolaminium(1+) [cytosol] + hydron [cytosol]

287. L-alanyl-L-glutamate transport in via proton symport (periplasm)
   L-alanyl-L-glutamate(1-) [periplasm] + hydron [periplasm] → L-alanyl-L-glutamate(1-) [cytosol] + hydron [cytosol]
   Genes: KGLFJDOJ_00178 or KGLFJDOJ_02224 or KGLFJDOJ_02946 or KGLFJDOJ_03948

288. L-alanyl-D-glutamate transport in via proton symport (periplasm)
   L-alanyl-D-glutamate(1-) [periplasm] + hydron [periplasm] → L-alanyl-D-glutamate(1-) [cytosol] + hydron [cytosol]
   Genes: KGLFJDOJ_03948 or KGLFJDOJ_00178 or KGLFJDOJ_02224 or KGLFJDOJ_02946

289. Biotin transport via proton symport (periplasm)
   biotinate [periplasm] + hydron [periplasm] → biotinate [cytosol] + hydron [cytosol]

290. D-tartrate transport via proton symport (3 H) (periplasm)
   3 hydron [periplasm] + D-tartrate(2-) [periplasm] → 3 hydron [cytosol] + D-tartrate(2-) [cytosol]
   Genes: KGLFJDOJ_02938

291. quorum signal AI-2 exporter
   (2R,4S)-2-methyltetrahydrofuran-2,3,3,4-tetrol [cytosol] → (2R,4S)-2-methyltetrahydrofuran-2,3,3,4-tetrol [periplasm]
   Genes: KGLFJDOJ_00144

292. autoinducer-2 ABC transporter
   ATP(4-) [cytosol] + H2O [cytosol] + (2R,4S)-2-methyltetrahydrofuran-2,3,3,4-tetrol [periplasm] → ADP(3-) [cytosol] + hydron [cytosol] + (2R,4S)-2-methyltetrahydrofuran-2,3,3,4-tetrol [cytosol] + phosphate [cytosol]
   Genes: GAP

293. cholate transport via proton antiport
   Cholate c [cytosol] + hydron [periplasm] → Cholate c [periplasm] + hydron [cytosol]
   Genes: KGLFJDOJ_03198

294. 4-hydroxybenzoate transport out via antiporter
   4-hydroxybenzoate [cytosol] + hydron [periplasm] → 4-hydroxybenzoate [periplasm] + hydron [cytosol]
   Genes: KGLFJDOJ_01955 and KGLFJDOJ_01956

295. uric acid transporter
   hydron [periplasm] + 7H-purine-2,6,8-triol [periplasm] → hydron [cytosol] + 7H-purine-2,6,8-triol [cytosol]
   Genes: KGLFJDOJ_01505

296. D-xylose transport in via proton symport (periplasm)
   hydron [periplasm] + D-xylopyranose [periplasm] → hydron [cytosol] + D-xylopyranose [cytosol]
   Genes: GAP

297. L-xylulose transport in via proton symport (periplasm)
   hydron [periplasm] + L-xylulose [periplasm] → hydron [cytosol] + L-xylulose [cytosol]
   Genes: GAP

298. Cyanate transport via proton symport (periplasm)
   cyanate [periplasm] + hydron [periplasm] → cyanate [cytosol] + hydron [cytosol]
   Genes: GAP

299. S-methylmethionine permease (periplasm)
   hydron [periplasm] + S-methyl-L-methionine [periplasm] → hydron [cytosol] + S-methyl-L-methionine [cytosol]
   Genes: GAP

300. Fructoselysine transport via proton symport (periplasm)
   fructosyllysine(1+) [periplasm] + hydron [periplasm] → fructosyllysine(1+) [cytosol] + hydron [cytosol]
   Genes: GAP

301. psicoselysine transport via proton symport (periplasm)
   hydron [periplasm] + psicosyllysine(1+) [periplasm] → hydron [cytosol] + psicosyllysine(1+) [cytosol]
   Genes: GAP

Subsystem: Transport, Inner Membrane